AGORA2 Moraxella catarrhalis O35E: Heme synthesis
Organism: Moraxella catarrhalis O35E
8 reactions and 7 genes.
Reactions are grouped by the subsystem they have in other AGORA2 strains.

- Fe2+ + Protoporphyrin -> 2 proton + Protoheme in the cytoplasm. Ferrochelatase, Cytosol, encoded by EA1_RS01520. MetaNetX MNXR70157.
- L-Glutamate 1-semialdehyde <-> 5-Amino-4-oxopentanoate in the cytoplasm. glutamate-1-semialdehyde aminotransferase (EC 5.4.3.8), encoded by EA1_RS00965. MetaNetX MNXR2422.
- 2 5-Amino-4-oxopentanoate -> 2 Water + proton + Porphobilinogen in the cytoplasm. Porphobilinogen Synthase (EC 4.2.1.24), encoded by EA1_RS02135. Rhea 24067; KEGG R00036; MetaNetX MNXR103095.
- Water + 4 Porphobilinogen -> Hydroxymethylbilane + 4 Ammonium in the cytoplasm. Hydroxymethylbilane Synthase (EC 2.5.1.61, 4.3.1.8), encoded by EA1_RS00085. Rhea 13188; KEGG R00084; MetaNetX MNXR100658.
- Hydroxymethylbilane -> Water + Uroporphyrinogen III in the cytoplasm. Uroporphyrinogen-Iii Synthase (EC 4.2.1.75), encoded by EA1_RS00090. KEGG R03165; MetaNetX MNXR105139.
- 4 proton + Uroporphyrinogen III -> 4 Carbon dioxide + Coproporphyrinogen III in the cytoplasm. Uroporphyrinogen Decarboxylase (Uroporphyrinogen Iii) (EC 4.1.1.37), encoded by EA1_RS05395. KEGG R03197; MetaNetX MNXR105140.
- Coproporphyrinogen III + 2 proton + O2 -> 2 Carbon dioxide + 2 Water + Protoporphyrinogen IX in the cytoplasm. Coproporphyrinogen Oxidase (O2 Required) (EC 1.3.3.3), encoded by EA1_RS06280. Rhea 18260; KEGG R03220; MetaNetX MNXR96880.
- UroporphyrinogenI + 4 proton -> 4 Carbon dioxide + Coproporphyrinogen I in the cytoplasm. uroporphyrinogen decarboxylase (uroporphyrinogen I) (EC 4.1.1.37), encoded by EA1_RS05395. MetaNetX MNXR5289.